AGORA2 Escherichia coli O104 H4 str Ec11 4987: Purine catabolism
Organism: Escherichia coli O104 H4 str Ec11 4987
17 reactions and 25 genes.

- 5-amino-1-(5-phospho-D-ribosyl)imidazole-4-carboxylate + H+ -> 5-amino-1-(5-phospho-D-ribosyl)imidazole + CO2 in the cytosol. 5aizc decarboxylase (EC 4.1.1.21), encoded by (BAE69_RS19545 and BAE69_RS19550) or BAE69_RS19545 or BAE69_RS19550.
- 5-Hydroxyisourate + H2O <-> 5-Hydroxy-2-oxo-4-ureido-2,5-dihydro-1H-imidazole-5-carboxylate + H+ in the cytosol. 5-Hydroxyisourate amidohydrolase, encoded by BAE69_RS23415 or WP_000126556.1.
- Adenosine + H2O + H+ -> Inosine + Ammonium in the cytosol. Adenosine Deaminase (EC 3.5.4.4), encoded by WP_000567490.1 or BAE69_RS00365.
- Inosine + phosphate <-> Hypoxanthine + alpha-D-Ribose 1-phosphate in the cytosol. Purine-Nucleoside Phosphorylase (Inosine) (EC 2.4.2.1, 2.4.2.15), encoded by BAE69_RS16725 or BAE69_RS05320 or (WP_000224877.1 or WP_000084573.1).
- Deoxyinosine + phosphate <-> 2-Deoxy-D-ribose 1-phosphate + Hypoxanthine in the cytosol. Purine-Nucleoside Phosphorylase (Deoxyinosine) (EC 2.4.2.1, 2.4.2.4), encoded by BAE69_RS16725 or BAE69_RS05320 or (WP_000084573.1 or WP_000224877.1).
- 2-deoxyadenosine + phosphate <-> 2-Deoxy-D-ribose 1-phosphate + Adenine in the cytosol. Purine-Nucleoside Phosphorylase (Deoxyadenosine) (EC 2.4.2.1), encoded by BAE69_RS16725 or BAE69_RS05320 or (WP_000084573.1 or WP_000224877.1).
- Deoxyguanosine + phosphate <-> 2-Deoxy-D-ribose 1-phosphate + Guanine in the cytosol. Purine-Nucleoside Phosphorylase (Deoxyguanosine) (EC 2.4.2.1, 2.4.2.4), encoded by BAE69_RS16725 or BAE69_RS05320 or (WP_000084573.1 or WP_000224877.1).
- Guanine + H2O + H+ -> Ammonium + Xanthine in the cytosol. Guanine Deaminase (EC 3.5.4.3), encoded by (BAE69_RS07705 or WP_001295158.1) or (WP_000567490.1 or BAE69_RS00365).
- Diphosphate + Xanthosine 5-phosphate <-> 5-Phospho-alpha-D-ribose 1-diphosphate + Xanthine in the cytosol. Xanthine phosphoribosyltransferase, reversible (EC 2.4.2.22, 2.4.2.8), encoded by BAE69_RS17455 or BAE69_RS18135 or WP_001291990.1.
- H2O + NAD+ + Xanthine -> H+ + NADH + Urate in the cytosol. Xanthine:NAD+ Oxidoreductase (EC 1.17.1.4), encoded by BAE69_RS18355 or (BAE69_RS07620 and BAE69_RS07625 and BAE69_RS07630).
- Guanosine + phosphate <-> Guanine + alpha-D-Ribose 1-phosphate in the cytosol. Purine-Nucleoside Phosphorylase (Guanosine) (EC 2.4.2.1, 2.4.2.15), encoded by BAE69_RS16725 or BAE69_RS05320 or (WP_000084573.1 or WP_000224877.1).
- Nebularine + phosphate <-> Purine + alpha-D-Ribose 1-phosphate in the cytosol. Purine nucleoside:orthophosphate ribosyltransferase, encoded by WP_000224877.1 or WP_000084573.1.
- Adenosine + H2O -> Adenine + D-ribose in the cytosol. adenosine hydrolase (EC 3.2.2.8), encoded by BAE69_RS04000 or BAE69_RS16970.
- Allantoin + H2O -> allantoate + H+ in the cytosol. allantoinase (EC 3.5.2.5), encoded by BAE69_RS19495.
- H2O + IMP -> Inosine + phosphate in the cytosol. 5-Nucleotidase (IMP) (EC 3.1.3.5, 3.1.3.99), encoded by BAE69_RS19345.
- NAD+ + (-)-Ureidoglycolate -> H+ + NADH + Oxalureate in the cytosol. ureidoglycolate dehydrogenase (EC 1.1.1.154), encoded by (BAE69_RS19520 or WP_000703879.1) or (WP_000703879.1 or BAE69_RS19520).
- NADP+ + (-)-Ureidoglycolate <-> H+ + NADPH + Oxalureate in the cytosol. (S)-urdglyc[c]:nad[c]P+ oxidoreductase (EC 1.1.1.154), encoded by (WP_000703879.1 or BAE69_RS19520) or (WP_000703879.1 or BAE69_RS19520).